2702.110 (emmamglass/Gardnerella_Pangenome): Pentose and glucuronate interconversions
Organism: Gardnerella vaginalis
7 reactions and 7 genes.
The model file names no subsystems; reactions are grouped by the subsystem or pathway that their identifiers have in BiGG, VMH, KEGG or MetaCyc, so a group may be only a fragment of its pathway.
Identifiers like lpl:lp_3556 are KEGG genes, often of other species, which seem to stand in for this genome's matching genes.

1. ATP:D-ribulose 5-phosphotransferase (rxn15219_c), EC 2.7.1.16
   alpha-D-Ribulose + ATP <-> ADP + H+ + D-Ribulose5-phosphate  (cytosol)
   Genes: lpl:lp_3556

2. 2-Dehydro-3-Deoxy-D-Pentonate Glycolaldehyde-Lyase (Pyruvate-Forming) (rxn01306_c), EC 4.1.2.28
   2-Dehydro-3-deoxy-D-xylonate <-> Pyruvate + Glycolaldehyde  (cytosol)
   Genes: est:DN752_12410 or gvg:HMPREF0421_20691

3. GALU (rxn38117_c), EC 2.7.7.9
   UTP + Glucose-1-phosphate <-> PPi + UDP-glucose  (cytosol)
   Genes: gvh:HMPREF9231_0746

4. L-Arabinose aldose-ketose-isomerase (rxn15245_c), EC 5.3.1.4
   alpha-L-Arabinose <-> L-Ribulose  (cytosol)
   Genes: gvg:HMPREF0421_20374

5. ATP:L-ribulose 5-phosphotransferase (rxn01763_c), EC 2.7.1.16
   L-Ribulose + ATP <-> L-ribulose-5-phosphate + ADP + H+  (cytosol)
   Genes: lpl:lp_3556

6. L-ribulose-5-phosphate 4-epimerase (rxn04082_c), EC 5.1.3.4
   L-ribulose-5-phosphate <-> D-Xylulose5-phosphate  (cytosol)
   Genes: gvg:HMPREF0421_20373

7. Xylulokinase (rxn32122_c), EC 2.7.1.17
   D-Lyxulose + ATP <-> ADP + H+ + D-Xylulose5-phosphate  (cytosol)
   Genes: gvg:HMPREF0421_21244

Genes: lpl:lp_3556, est:DN752_12410, gvg:HMPREF0421_20691, gvh:HMPREF9231_0746, gvg:HMPREF0421_20374, gvg:HMPREF0421_20373, gvg:HMPREF0421_21244